Integrated stress response (ISR) signaling pathway - Turicibacter sp. KK003
KEGG pathway tuk04156
Organism: Turicibacter sp. KK003 (Prokaryotes > Bacteria > other Bacillota > Turicibacter)
Genes are placed on KEGG's reference pathway by orthology. The organism may not use every step.
Only part of this genome's gene assignments is listed here.
Class: Cellular Processes > Cell growth and death

Genes
- dnaK (VXM77_05555): molecular chaperone DnaK [K04043]
- groL (VXM77_10745): chaperonin GroEL [K04077; EC 5.6.1.7]
- htpG (VXM77_07450): molecular chaperone HtpG [K04079]
